AGORA2 Helicobacter pylori UM037: CoA synthesis
Organism: Helicobacter pylori UM037
11 reactions and 10 genes.
Reactions are grouped by the subsystem they have in other AGORA2 strains.

1. acyl-carrier protein synthase, EC 2.7.8.7
   apoprotein + CoA → acyl carrier protein + H+ + adenosine 3,5-bismonophosphate(4-)  (cytoplasm)
   Genes: N198_RS11110

2. 3-methyl-2-oxobutanoate hydroxymethyltransferase, EC 2.1.2.11
   3-methyl-2-oxobutanoate + H2O + 5,10-Methylenetetrahydrofolate → 2-Dehydropantoate + 5,6,7,8-Tetrahydrofolate  (cytoplasm)
   Genes: 1321939.6.732.peg

3. 2 dehydropantoate 2 reductase, EC 1.1.1.169
   2-Dehydropantoate + H+ + NADPH ⇌ NADP+ + (R)-Pantoate  (cytoplasm)
   Genes: N198_RS0109040 or WP_015643958.1

4. pantothenate synthase, EC 6.3.2.1
   beta-alanine + ATP + (R)-Pantoate → AMP + H+ + (R)-Pantothenate + Diphosphate  (cytoplasm)
   Genes: 1321939.6.32.peg

5. Pantothenate Kinase, EC 2.7.1.33
   ATP + (R)-Pantothenate → D-4-Phosphopantothenate + ADP + H+  (cytoplasm)
   Genes: 1321939.6.965_9.peg

6. Phosphopantothenate-Cysteine Ligase, EC 6.3.2.-, 6.3.2.5
   D-4-Phosphopantothenate + ATP + L-cysteine → N-((R)-4-Phosphopantothenoyl)-L-cysteine + AMP + H+ + Diphosphate  (cytoplasm)
   Genes: N198_RS10940

7. Phosphopantothenoylcysteine Decarboxylase, EC 4.1.1.36
   N-((R)-4-Phosphopantothenoyl)-L-cysteine + H+ → CO2 + Pantetheine 4-phosphate  (cytoplasm)
   Genes: 1321939.6.983.peg

8. Phosphopantetheine Adenylyltransferase (Ec 2.7.7.3)
   ATP + H+ + Pantetheine 4-phosphate → Dephospho-CoA + Diphosphate  (cytoplasm)
   Genes: 1321939.6.180_15.peg

9. Dephospho Coenzyme A Kinase, EC 2.7.1.24
   ATP + Dephospho-CoA → ADP + CoA + H+  (cytoplasm)
   Genes: 1321939.6.992_12.peg

10. ATP:Pantothenate 4-Phosphotransferase, EC 2.7.1.33
   ATP + pantetheine ⇌ ADP + H+ + Pantetheine 4-phosphate  (cytoplasm)
   Genes: 1321939.6.965_9.peg

11. (R)-4-Phosphopantothenate:L-Cysteine Ligase Ec:6.3.2.5
   D-4-Phosphopantothenate + CTP + L-cysteine → N-((R)-4-Phosphopantothenoyl)-L-cysteine + CMP + H+ + Diphosphate  (cytoplasm)
   Genes: 1321939.6.983.peg